cleanWorkspace (franciscozorrilla/Chalmers-iGEM2018): Uptake reaction
Organism: an organism or community that the file does not name
54 reactions.

Boundary reactions, system, closed by default: N-Acetyl-D-glucosamine; N-Acetyl-D-mannosamine; N-Acetylmuramate; D-Arabinose; carbon dioxide; Formate; D-Fructose; D-Fructuronate; L-Fucose; D-Galactose; D-Galacturonate; D-Glucosamine; D-Gluconate; D-Glucarate; D-Glucuronate; H2; D-Lactate; Lactose; Maltose; Maltohexaose; Maltopentaose; Maltotriose; D-Mannose; Melibiose; D-Ribose; L-Rhamnose; Sucrose; Trehalose; D-Xylose; L-Xylulose; Arabinan; Arabinogalactan; Galactan; Homogalacturonan; Rhamnogalacturonan; Amylopectin; Pullulan; Dextran; Inulin; Levan; Mucin O-glycan; Mannan; Chondroitin sulphate; Hyaluronan; Heparin; Glycogen; Formate.

Boundary reactions, system, enters the system: D-Glucose; water; Hydrogen sulfide; Ammonium; Phosphate; Sulfate.

Boundary reactions, system, leaves the system: Sulfate.